Model Exported from COBRA Toolbox (hongzhonglu/yeast_GEM_multi_omics_analysis): Transport [erm, lp]
Organism: Saccharomyces cerevisiae S288C
78 reactions.

1. laurate transport, ER membrane-lipid particle
   laurate (s_2832) ⇌ laurate (s_2841)  (cytoplasm)

2. myristate transport, ER membrane-lipid particle
   myristate (s_2835) ⇌ myristate (s_2844)  (cytoplasm)

3. lignoceric acid transport, ER membrane-lipid particle
   lignoceric acid (s_2869) ⇌ lignoceric acid (s_2873)  (cytoplasm)

4. cerotic acid transport, ER membrane-lipid particle
   cerotic acid (s_2870) ⇌ cerotic acid (s_2875)  (cytoplasm)

5. TAG (1-16:0, 2-16:1, 3-16:0) transport, ER membrane-lipid particle
   triglyceride (1-16:0, 2-16:1, 3-16:0) (s_3011) ⇌ triglyceride (1-16:0, 2-16:1, 3-16:0) (s_3044)  (cytoplasm)

6. TAG (1-16:0, 2-16:1, 3-16:1) transport, ER membrane-lipid particle
   triglyceride (1-16:0, 2-16:1, 3-16:1) (s_3019) ⇌ triglyceride (1-16:0, 2-16:1, 3-16:1) (s_3059)  (cytoplasm)

7. TAG (1-16:0, 2-16:1, 3-18:0) transport, ER membrane-lipid particle
   triglyceride (1-16:0, 2-16:1, 3-18:0) (s_3027) ⇌ triglyceride (1-16:0, 2-16:1, 3-18:0) (s_3067)  (cytoplasm)

8. TAG (1-16:0, 2-16:1, 3-18:1) transport, ER membrane-lipid particle
   triglyceride (1-16:0, 2-16:1, 3-18:1) (s_3035) ⇌ triglyceride (1-16:0, 2-16:1, 3-18:1) (s_3075)  (cytoplasm)

9. TAG (1-16:1, 2-16:1, 3-16:0) transport, ER membrane-lipid particle
   triglyceride (1-16:1, 2-16:1, 3-16:0) (s_3013) ⇌ triglyceride (1-16:1, 2-16:1, 3-16:0) (s_3048)  (cytoplasm)

10. TAG (1-16:1, 2-16:1, 3-16:1) transport, ER membrane-lipid particle
   triglyceride (1-16:1, 2-16:1, 3-16:1) (s_3021) ⇌ triglyceride (1-16:1, 2-16:1, 3-16:1) (s_3061)  (cytoplasm)

11. TAG (1-16:1, 2-16:1, 3-18:0) transport, ER membrane-lipid particle
   triglyceride (1-16:1, 2-16:1, 3-18:0) (s_3029) ⇌ triglyceride (1-16:1, 2-16:1, 3-18:0) (s_3069)  (cytoplasm)

12. TAG (1-16:1, 2-16:1, 3-18:1) transport, ER membrane-lipid particle
   triglyceride (1-16:1, 2-16:1, 3-18:1) (s_3037) ⇌ triglyceride (1-16:1, 2-16:1, 3-18:1) (s_3077)  (cytoplasm)

13. TAG (1-18:0, 2-16:1, 3-16:0) transport, ER membrane-lipid particle
   triglyceride (1-18:0, 2-16:1, 3-16:0) (s_3015) ⇌ triglyceride (1-18:0, 2-16:1, 3-16:0) (s_3052)  (cytoplasm)

14. TAG (1-18:0, 2-16:1, 3-16:1) transport, ER membrane-lipid particle
   triglyceride (1-18:0, 2-16:1, 3-16:1) (s_3023) ⇌ triglyceride (1-18:0, 2-16:1, 3-16:1) (s_3063)  (cytoplasm)

15. TAG (1-18:0, 2-16:1, 3-18:0) transport, ER membrane-lipid particle
   triglyceride (1-18:0, 2-16:1, 3-18:0) (s_3031) ⇌ triglyceride (1-18:0, 2-16:1, 3-18:0) (s_3071)  (cytoplasm)

16. TAG (1-18:0, 2-16:1, 3-18:1) transport, ER membrane-lipid particle
   triglyceride (1-18:0, 2-16:1, 3-18:1) (s_3039) ⇌ triglyceride (1-18:0, 2-16:1, 3-18:1) (s_3079)  (cytoplasm)

17. TAG (1-18:1, 2-16:1, 3-16:0) transport, ER membrane-lipid particle
   triglyceride (1-18:1, 2-16:1, 3-16:0) (s_3017) ⇌ triglyceride (1-18:1, 2-16:1, 3-16:0) (s_3056)  (cytoplasm)

18. TAG (1-18:1, 2-16:1, 3-16:1) transport, ER membrane-lipid particle
   triglyceride (1-18:1, 2-16:1, 3-16:1) (s_3025) ⇌ triglyceride (1-18:1, 2-16:1, 3-16:1) (s_3065)  (cytoplasm)

19. TAG (1-18:1, 2-16:1, 3-18:0) transport, ER membrane-lipid particle
   triglyceride (1-18:1, 2-16:1, 3-18:0) (s_3033) ⇌ triglyceride (1-18:1, 2-16:1, 3-18:0) (s_3073)  (cytoplasm)

20. TAG (1-18:1, 2-16:1, 3-18:1) transport, ER membrane-lipid particle
   triglyceride (1-18:1, 2-16:1, 3-18:1) (s_3041) ⇌ triglyceride (1-18:1, 2-16:1, 3-18:1) (s_3081)  (cytoplasm)

21. TAG (1-16:0, 2-18:1, 3-16:0) transport, ER membrane-lipid particle
   triglyceride (1-16:0, 2-18:1, 3-16:0) (s_3012) ⇌ triglyceride (1-16:0, 2-18:1, 3-16:0) (s_3046)  (cytoplasm)

22. TAG (1-16:0, 2-18:1, 3-16:1) transport, ER membrane-lipid particle
   triglyceride (1-16:0, 2-18:1, 3-16:1) (s_3020) ⇌ triglyceride (1-16:0, 2-18:1, 3-16:1) (s_3060)  (cytoplasm)

23. TAG (1-16:0, 2-18:1, 3-18:0) transport, ER membrane-lipid particle
   triglyceride (1-16:0, 2-18:1, 3-18:0) (s_3028) ⇌ triglyceride (1-16:0, 2-18:1, 3-18:0) (s_3068)  (cytoplasm)

24. TAG (1-16:0, 2-18:1, 3-18:1) transport, ER membrane-lipid particle
   triglyceride (1-16:0, 2-18:1, 3-18:1) (s_3036) ⇌ triglyceride (1-16:0, 2-18:1, 3-18:1) (s_3076)  (cytoplasm)

25. TAG (1-16:1, 2-18:1, 3-16:0) transport, ER membrane-lipid particle
   triglyceride (1-16:1, 2-18:1, 3-16:0) (s_3014) ⇌ triglyceride (1-16:1, 2-18:1, 3-16:0) (s_3050)  (cytoplasm)

26. TAG (1-16:1, 2-18:1, 3-16:1) transport, ER membrane-lipid particle
   triglyceride (1-16:1, 2-18:1, 3-16:1) (s_3022) ⇌ triglyceride (1-16:1, 2-18:1, 3-16:1) (s_3062)  (cytoplasm)

27. TAG (1-16:1, 2-18:1, 3-18:0) transport, ER membrane-lipid particle
   triglyceride (1-16:1, 2-18:1, 3-18:0) (s_3030) ⇌ triglyceride (1-16:1, 2-18:1, 3-18:0) (s_3070)  (cytoplasm)

28. TAG (1-16:1, 2-18:1, 3-18:1) transport, ER membrane-lipid particle
   triglyceride (1-16:1, 2-18:1, 3-18:1) (s_3038) ⇌ triglyceride (1-16:1, 2-18:1, 3-18:1) (s_3078)  (cytoplasm)

29. TAG (1-18:0, 2-18:1, 3-16:0) transport, ER membrane-lipid particle
   triglyceride (1-18:0, 2-18:1, 3-16:0) (s_3016) ⇌ triglyceride (1-18:0, 2-18:1, 3-16:0) (s_3054)  (cytoplasm)

30. TAG (1-18:0, 2-18:1, 3-16:1) transport, ER membrane-lipid particle
   triglyceride (1-18:0, 2-18:1, 3-16:1) (s_3024) ⇌ triglyceride (1-18:0, 2-18:1, 3-16:1) (s_3064)  (cytoplasm)

31. TAG (1-18:0, 2-18:1, 3-18:0) transport, ER membrane-lipid particle
   triglyceride (1-18:0, 2-18:1, 3-18:0) (s_3032) ⇌ triglyceride (1-18:0, 2-18:1, 3-18:0) (s_3072)  (cytoplasm)

32. TAG (1-18:0, 2-18:1, 3-18:1) transport, ER membrane-lipid particle
   triglyceride (1-18:0, 2-18:1, 3-18:1) (s_3040) ⇌ triglyceride (1-18:0, 2-18:1, 3-18:1) (s_3080)  (cytoplasm)

33. TAG (1-18:1, 2-18:1, 3-16:0) transport, ER membrane-lipid particle
   triglyceride (1-18:1, 2-18:1, 3-16:0) (s_3018) ⇌ triglyceride (1-18:1, 2-18:1, 3-16:0) (s_3058)  (cytoplasm)

34. TAG (1-18:1, 2-18:1, 3-16:1) transport, ER membrane-lipid particle
   triglyceride (1-18:1, 2-18:1, 3-16:1) (s_3026) ⇌ triglyceride (1-18:1, 2-18:1, 3-16:1) (s_3066)  (cytoplasm)

35. TAG (1-18:1, 2-18:1, 3-18:0) transport, ER membrane-lipid particle
   triglyceride (1-18:1, 2-18:1, 3-18:0) (s_3034) ⇌ triglyceride (1-18:1, 2-18:1, 3-18:0) (s_3074)  (cytoplasm)

36. TAG (1-18:1, 2-18:1, 3-18:1) transport, ER membrane-lipid particle
   triglyceride (1-18:1, 2-18:1, 3-18:1) (s_3042) ⇌ triglyceride (1-18:1, 2-18:1, 3-18:1) (s_3082)  (cytoplasm)

37. episterol transport, ER membrane-lipid particle
   episterol (s_3432) ⇌ episterol (s_3660)  (cytoplasm)

38. fecosterol transport, ER membrane-lipid particle
   fecosterol (s_3435) ⇌ fecosterol (s_0703)  (cytoplasm)

39. lanosterol transport, ER membrane-lipid particle
   lanosterol (s_3438) ⇌ lanosterol (s_3665)  (cytoplasm)

40. zymosterol transport, ER membrane-lipid particle
   zymosterol (s_3444) ⇌ zymosterol (s_1572)  (cytoplasm)

41. ergosteryl palmitoleate transport, ER membrane-lipid particle
   ergosteryl palmitoleate (s_3443) ⇌ ergosteryl palmitoleate (s_3656)  (cytoplasm)

42. ergosteryl oleate transport, ER membrane-lipid particle
   ergosteryl oleate (s_3442) ⇌ ergosteryl oleate (s_3658)  (cytoplasm)

43. episteryl palmitoleate transport, ER membrane-lipid particle
   episteryl palmitoleate (s_3434) ⇌ episteryl palmitoleate (s_3659)  (cytoplasm)

44. episteryl oleate transport, ER membrane-lipid particle
   episteryl oleate (s_3433) ⇌ episteryl oleate (s_3661)  (cytoplasm)

45. fecosteryl palmitoleate transport, ER membrane-lipid particle
   fecosteryl palmitoleate (s_3437) ⇌ fecosteryl palmitoleate (s_3662)  (cytoplasm)

46. fecosteryl oleate transport, ER membrane-lipid particle
   fecosteryl oleate (s_3436) ⇌ fecosteryl oleate (s_3663)  (cytoplasm)

47. lanosteryl palmitoleate transport, ER membrane-lipid particle
   lanosteryl palmitoleate (s_3440) ⇌ lanosteryl palmitoleate (s_3664)  (cytoplasm)

48. lanosteryl oleate transport, ER membrane-lipid particle
   lanosteryl oleate (s_3439) ⇌ lanosteryl oleate (s_3666)  (cytoplasm)

49. zymosteryl palmitoleate transport, ER membrane-lipid particle
   zymosteryl palmitoleate (s_3446) ⇌ zymosteryl palmitoleate (s_3667)  (cytoplasm)

50. zymosteryl oleate transport, ER membrane-lipid particle
   zymosteryl oleate (s_3445) ⇌ zymosteryl oleate (s_3668)  (cytoplasm)

51. phosphatidylcholine (1-16:0, 2-16:1) transport, ER membrane-lipid particle
   phosphatidylcholine (1-16:0, 2-16:1) (s_3207) ⇌ phosphatidylcholine (1-16:0, 2-16:1) (s_3693)  (cytoplasm)

52. phosphatidylcholine (1-16:1, 2-16:1) transport, ER membrane-lipid particle
   phosphatidylcholine (1-16:1, 2-16:1) (s_3208) ⇌ phosphatidylcholine (1-16:1, 2-16:1) (s_3695)  (cytoplasm)

53. phosphatidylcholine (1-18:0, 2-16:1) transport, ER membrane-lipid particle
   phosphatidylcholine (1-18:0, 2-16:1) (s_3209) ⇌ phosphatidylcholine (1-18:0, 2-16:1) (s_3697)  (cytoplasm)

54. phosphatidylcholine (1-18:1, 2-16:1) transport, ER membrane-lipid particle
   phosphatidylcholine (1-18:1, 2-16:1) (s_3210) ⇌ phosphatidylcholine (1-18:1, 2-16:1) (s_3699)  (cytoplasm)

55. phosphatidylcholine (1-16:0, 2-18:1) transport, ER membrane-lipid particle
   phosphatidylcholine (1-16:0, 2-18:1) (s_3211) ⇌ phosphatidylcholine (1-16:0, 2-18:1) (s_3701)  (cytoplasm)

56. phosphatidylcholine (1-16:1, 2-18:1) transport, ER membrane-lipid particle
   phosphatidylcholine (1-16:1, 2-18:1) (s_3212) ⇌ phosphatidylcholine (1-16:1, 2-18:1) (s_3702)  (cytoplasm)

57. phosphatidylcholine (1-18:0, 2-18:1) transport, ER membrane-lipid particle
   phosphatidylcholine (1-18:0, 2-18:1) (s_3213) ⇌ phosphatidylcholine (1-18:0, 2-18:1) (s_3703)  (cytoplasm)

58. phosphatidylcholine (1-18:1, 2-18:1) transport, ER membrane-lipid particle
   phosphatidylcholine (1-18:1, 2-18:1) (s_3214) ⇌ phosphatidylcholine (1-18:1, 2-18:1) (s_3704)  (cytoplasm)

59. phosphatidylethanolamine (1-16:0, 2-16:1) transport, ER membrane-lipid particle
   phosphatidylethanolamine (1-16:0, 2-16:1) (s_3181) ⇌ phosphatidylethanolamine (1-16:0, 2-16:1) (s_3705)  (cytoplasm)

60. phosphatidylethanolamine (1-16:1, 2-16:1) transport, ER membrane-lipid particle
   phosphatidylethanolamine (1-16:1, 2-16:1) (s_3185) ⇌ phosphatidylethanolamine (1-16:1, 2-16:1) (s_3706)  (cytoplasm)

61. phosphatidylethanolamine (1-18:0, 2-16:1) transport, ER membrane-lipid particle
   phosphatidylethanolamine (1-18:0, 2-16:1) (s_3187) ⇌ phosphatidylethanolamine (1-18:0, 2-16:1) (s_3707)  (cytoplasm)

62. phosphatidylethanolamine (1-18:1, 2-16:1) transport, ER membrane-lipid particle
   phosphatidylethanolamine (1-18:1, 2-16:1) (s_3189) ⇌ phosphatidylethanolamine (1-18:1, 2-16:1) (s_3708)  (cytoplasm)

63. phosphatidylethanolamine (1-16:0, 2-18:1) transport, ER membrane-lipid particle
   phosphatidylethanolamine (1-16:0, 2-18:1) (s_3191) ⇌ phosphatidylethanolamine (1-16:0, 2-18:1) (s_3686)  (cytoplasm)

64. phosphatidylethanolamine (1-16:1, 2-18:1) transport, ER membrane-lipid particle
   phosphatidylethanolamine (1-16:1, 2-18:1) (s_3193) ⇌ phosphatidylethanolamine (1-16:1, 2-18:1) (s_3688)  (cytoplasm)

65. phosphatidylethanolamine (1-18:0, 2-18:1) transport, ER membrane-lipid particle
   phosphatidylethanolamine (1-18:0, 2-18:1) (s_3195) ⇌ phosphatidylethanolamine (1-18:0, 2-18:1) (s_3690)  (cytoplasm)

66. phosphatidylethanolamine (1-18:1, 2-18:1) transport, ER membrane-lipid particle
   phosphatidylethanolamine (1-18:1, 2-18:1) (s_3197) ⇌ phosphatidylethanolamine (1-18:1, 2-18:1) (s_3692)  (cytoplasm)

67. 1-acylglycerophosphocholine (16:0) transport, ER membrane-lipid particle
   1-acylglycerophosphocholine (16:0) (s_3428) ⇌ 1-acylglycerophosphocholine (16:0) (s_3694)  (cytoplasm)

68. 1-acylglycerophosphocholine (16:1) transport, ER membrane-lipid particle
   1-acylglycerophosphocholine (16:1) (s_3429) ⇌ 1-acylglycerophosphocholine (16:1) (s_3696)  (cytoplasm)

69. 1-acylglycerophosphocholine (18:0) transport, ER membrane-lipid particle
   1-acylglycerophosphocholine (18:0) (s_3430) ⇌ 1-acylglycerophosphocholine (18:0) (s_3698)  (cytoplasm)

70. 1-acylglycerophosphocholine (18:1) transport, ER membrane-lipid particle
   1-acylglycerophosphocholine (18:1) (s_3431) ⇌ 1-acylglycerophosphocholine (18:1) (s_3700)  (cytoplasm)

71. 1-acylglycerophosphoethanolamine (16:0) transport, ER membrane-lipid particle
   1-acylglycerophosphoethanolamine (16:0) (s_3424) ⇌ 1-acylglycerophosphoethanolamine (16:0) (s_3685)  (cytoplasm)

72. 1-acylglycerophosphoethanolamine (16:1) transport, ER membrane-lipid particle
   1-acylglycerophosphoethanolamine (16:1) (s_3425) ⇌ 1-acylglycerophosphoethanolamine (16:1) (s_3687)  (cytoplasm)

73. 1-acylglycerophosphoethanolamine (18:0) transport, ER membrane-lipid particle
   1-acylglycerophosphoethanolamine (18:0) (s_3426) ⇌ 1-acylglycerophosphoethanolamine (18:0) (s_3689)  (cytoplasm)

74. 1-acylglycerophosphoethanolamine (18:1) transport, ER membrane-lipid particle
   1-acylglycerophosphoethanolamine (18:1) (s_3427) ⇌ 1-acylglycerophosphoethanolamine (18:1) (s_3691)  (cytoplasm)

75. phosphatidate (1-16:0, 2-18:1) transport, lipid particle-ER membrane
   phosphatidate (1-16:0, 2-18:1) (s_2962) ⇌ phosphatidate (1-16:0, 2-18:1) (s_2955)  (cytoplasm)

76. phosphatidate (1-16:1, 2-18:1) transport, lipid particle-ER membrane
   phosphatidate (1-16:1, 2-18:1) (s_2963) ⇌ phosphatidate (1-16:1, 2-18:1) (s_2957)  (cytoplasm)

77. phosphatidate (1-18:0, 2-18:1) transport, lipid particle-ER membrane
   phosphatidate (1-18:0, 2-18:1) (s_2964) ⇌ phosphatidate (1-18:0, 2-18:1) (s_2959)  (cytoplasm)

78. phosphatidate (1-18:1, 2-18:1) transport, lipid particle-ER membrane
   phosphatidate (1-18:1, 2-18:1) (s_2965) ⇌ phosphatidate (1-18:1, 2-18:1) (s_2961)  (cytoplasm)